SRR9274680.asm1 (Gibbons-Lab/2021_microbiome_course_data): Fatty acid synthesis
Organism: an organism or community that the file does not name
4 reactions and 1 gene.
The model file names no subsystems; reactions are grouped by the subsystem or pathway that their identifiers have in BiGG, VMH, KEGG or MetaCyc, so a group may be only a fragment of its pathway.

1. Fatty acid biosynthesis (n-C14:1) (FASC141ACP)
   Dodecanoyl-ACP (n-C12:0ACP) + 2 H+ + Malonyl-[acyl-carrier protein] + NADPH => Acyl carrier protein + CO2 + H2O + NADP+ + Cis-tetradec-7-enoyl-[acyl-carrier protein] (n-C14:1)  (cytosol)

2. B-ketoacyl synthetase (octadecanoate) (KAS13), EC 2.3.1.41
   Acetyl-CoA + 23 H+ + 8 Malonyl CoA + 16 NADPH => 8 CO2 + 9 CoA + 7 H2O + 16 NADP+ + Octadecanoate (n-C18:0)  (cytosol)
   Genes: k141_64_55

3. B-ketoacyl synthetase (n-C18:1) (KAS17)
   Acetyl-CoA + 22 H+ + 8 Malonyl CoA + 15 NADPH => 8 CO2 + 9 CoA + 7 H2O + 15 NADP+ + Octadecenoate (n-C18:1)  (cytosol)
   Genes: k141_64_55

4. B-ketoacyl synthetase (n-C16:1) (KAS7)
   Acetyl-CoA + 19 H+ + 7 Malonyl CoA + 13 NADPH => 7 CO2 + 8 CoA + 6 H2O + Hexadecenoate (n-C16:1) + 13 NADP+  (cytosol)
   Genes: k141_64_55